ecoli_isobutanol (extrevaro/StrainDesignPipeline): genome-scale metabolic model of an organism or community that the file does not name
File ecoli_isobutanol.xml in the GitHub repository extrevaro/StrainDesignPipeline.

The model has 2949 reactions, 2032 metabolites and 1458 genes. Metabolites by compartment: cytosol 1171, periplasm 503, extracellular space 358.
The model file names no subsystems; reactions are grouped by the subsystem or pathway that their identifiers have in BiGG, VMH, KEGG or MetaCyc, so a group may be only a fragment of its pathway.

Subsystems (reactions, genes):
- Transport, Inner Membrane: 364, 271
- Exchange and demand reactions: 352, 0
- Transport, Outer Membrane Porin: 285, 11
- Glycerophospholipid metabolism: 248, 26
- Alternate Carbon Metabolism: 234, 216
- Cofactor and Prosthetic Group Biosynthesis: 234, 181
- Nucleotide Salvage Pathway: 154, 84
- Cell Envelope Biosynthesis: 135, 54
- Inorganic Ion Transport and Metabolism: 120, 77
- Reactions with no subsystem: 89, 50
- Lipopolysaccharide Biosynthesis / Recycling: 75, 55
- Transport, Outer Membrane: 57, 27
- Membrane Lipid Metabolism: 52, 17
- Oxidative Phosphorylation: 52, 94
- Arginine and proline metabolism: 47, 39
- Murein Recycling: 38, 28
- Transport: 30, 14
- Purine and Pyrimidine Biosynthesis: 29, 25
- Glycolysis / Gluconeogenesis: 24, 37
- Tyrosine, Tryptophan, and Phenylalanine Metabolism: 24, 24
- tRNA charging: 22, 24
- Threonine and Lysine Metabolism: 20, 21
- Glycine and Serine Metabolism: 18, 17
- Methionine Metabolism: 18, 17
- Nitrogen metabolism: 17, 21
- Valine, leucine, and isoleucine metabolism: 16, 19
- Aromatic Acid Breakdown: 15, 16
- Murein Biosynthesis: 15, 9
- Citric Acid Cycle: 14, 22
- Cysteine Metabolism: 14, 25
- Pentose phosphate pathway: 12, 13
- Methylglyoxal Metabolism: 10, 9
- Pyruvate metabolism: 10, 39
- Histidine metabolism: 10, 9
- Folate Metabolism: 10, 11
- Alanine and Aspartate Metabolism: 9, 10
- Anaplerotic Reactions: 8, 10
- Metabolite Repair: 8, 2
- Intracellular demand: 6, 0
- Glutamate metabolism: 6, 11
- Glyoxylate Metabolism: 5, 4
- Alternate Carbon source: 4, 6
- Biomass and maintenance functions: 4, 2
- penicillin breakdown: 3, 5
- Alternate Carbon: 2, 1
- ROS Detoxification: 2, 4
- Phenylacetyl-CoA pathway: 2, 5
- Butanoate metabolism: 2, 3
- Respiration: 2, 1
- Exchange/demand reaction: 2, 0
- Glycine, serine, alanine, and threonine metabolism: 2, 2
- Benzoate degradation: 1, 1
- Riboflavin metabolism: 1, 3
- Glycine, serine and threonine metabolism: 1, 1
- Alternate Carbon and Nitrogen source, Amines and Polyamines Metabolism: 1, 1
- Other Amino Acid Metabolism: 1, 1
- Sulfite metabolism: 1, 1
- Iron uptake and metabolism: 1, 3
- Glutathione metabolism: 1, 1
- Fatty acid oxidation: 1, 1
- Ubiquinone and other terpenoid-quinone biosynthesis: 1, 1
- Propanoate metabolism: 1, 1
- Tyrosine metabolism: 1, 1
- Selenoamino acid metabolism: 1, 1
- Sulfur metabolism: 1, 2
- Cofactor and Prosthetic Group Metabolism: 1, 3
- Transport, periplasmatic: 1, 1
- Nucleotides and nucleic acids: 1, 0
- Carbohydrate Metabolism: 1, 0

Biomass reaction E. coli biomass objective function (iML1515) - core - with 75.37 GAM estimate: 0.000223 10_Formyltetrahydrofolate [cytosol] + 0.000223 Pyridoxal 5' phosphate [cytosol] + 0.253687 L_Threonine [cytosol] + 0.000223 Thiamine_diphosphate [cytosol] + 0.000323 nickel [cytosol] + 0.000691 Mn2+ [cytosol] + 0.000223 Siroheme [cytosol] + 0.215792 L_Serine [cytosol] + 0.133508 CTP [cytosol] + 0.295792 L_Arginine [cytosol] + 0.241055 L_Aspartate [cytosol] + 0.001831 Nicotinamide adenine dinucleotide [cytosol] + 0.008675 magnesium [cytosol] + 0.153686 L_Methionine [cytosol] + 0.013013 Ammonium [cytosol] + 0.000341 Zinc [cytosol] + 0.137896 L_Tyrosine [cytosol] + 0.09158 L_Cysteine [cytosol] + 0.000223 S Adenosyl L methionine [cytosol] + 0.056843 L_Tryptophan [cytosol] + 0.343161 L_Lysine [cytosol] + 75.5522 ATP [cytosol] + 0.000223 5 6 7 8 Tetrahydrofolate [cytosol] + 0.026166 dTTP [cytosol] + 0.063814 phosphatidylethanolamine dihexadecanoyl n C16 0 [periplasm] + 0.027017 dCTP [cytosol] + 2.5e-05 Co2+ [cytosol] + 0.144104 UTP [cytosol] + 0.195193 potassium [cytosol] + 0.006715 Fe2+ [cytosol] + 0.026166 dATP [cytosol] + 0.000447 Nicotinamide adenine dinucleotide phosphate [cytosol] + 0.26316 L_Glutamate [cytosol] + 0.290529 L_Isoleucine [cytosol] + 0.26316 L_Glutamine [cytosol] + 0.007808 Fe3+ [cytosol] + 0.513689 L_Alanine [cytosol] + 0.185265 L_Phenylalanine [cytosol] + 0.000223 5 10 Methylenetetrahydrofolate [cytosol] + 0.000709 Cu2+ [cytosol] + 5.5e-05 Undecaprenyl_diphosphate [cytosol] + 0.019456 KDO 2 lipid IV A [extracellular space] + 70.0288 H2O [cytosol] + 0.005205 Calcium [cytosol] + 0.612638 Glycine [cytosol] + 0.005205 Chloride [cytosol] + 0.013894 two disacharide linked murein units pentapeptide crosslinked tetrapeptide A2pm >D ala middle of chain [periplasm] + 0.075214 phosphatidylethanolamine dihexadec 9enoyl n C16 1 [periplasm] + 0.094738 L_Histidine [cytosol] + 2.6e-05 [2Fe-2S] iron-sulfur cluster [cytosol] + 0.000223 Riboflavin [cytosol] + 0.004338 Sulfate [cytosol] + 0.215096 GTP [cytosol] + 2e-06 Biotin [cytosol] + 0.000223 Protoheme [cytosol] + 0.000223 2 Octaprenyl 6 hydroxyphenol [cytosol] + 0.423162 L_Valine [cytosol] + 0.221055 L_Proline [cytosol] + 7e-06 Molybdate [cytosol] + 0.00026 [4Fe-4S] iron-sulfur cluster [cytosol] + 0.000576 Coenzyme_A [cytosol] + 0.241055 L_Asparagine [cytosol] + 0.450531 L_Leucine [cytosol] + 0.027017 dGTP [cytosol] + 0.000223 Flavin adenine dinucleotide oxidized [cytosol] + 9.8e-05 Succinyl_CoA [cytosol] => 75.3772 H+ [cytosol] + 75.3772 ADP [cytosol] + 75.3732 Phosphate [cytosol] + 0.773903 Diphosphate [cytosol]

Biomass reaction E. coli biomass objective function (iML1515) - WT - with 75.37 GAM estimate: 0.000223 10_Formyltetrahydrofolate [cytosol] + 0.000223 Pyridoxal 5' phosphate [cytosol] + 0.000605 two disacharide linked murein units tripeptide crosslinked tetrapeptide A2pm >D ala middle of chain [periplasm] + 0.246506 L_Threonine [cytosol] + 0.00229 cardiolipin tetrahexadec 9 enoyl n C16 1 [periplasm] + 0.000223 Adenosylcobalamin [cytosol] + 0.000223 Reduced_glutathione [cytosol] + 0.000223 Thiamine_diphosphate [cytosol] + 0.000307 nickel [cytosol] + 0.000658 Mn2+ [cytosol] + 7e-06 Molybdopterin guanine dinucleotide [cytosol] + 0.000223 Siroheme [cytosol] + 0.209684 L_Serine [cytosol] + 0.129799 CTP [cytosol] + 0.000279 Acetyl_CoA [cytosol] + 0.28742 L_Arginine [cytosol] + 0.234232 L_Aspartate [cytosol] + 0.001345 two linked disacharide tripeptide murein units uncrosslinked middle of chain [periplasm] + 0.000223 5_Methyltetrahydrofolate [cytosol] + 0.001787 Nicotinamide adenine dinucleotide [cytosol] + 0.008253 magnesium [cytosol] + 0.149336 L_Methionine [cytosol] + 0.012379 Ammonium [cytosol] + 0.000223 chorismate [cytosol] + 0.000324 Zinc [cytosol] + 0.000223 Ubiquinol_8 [cytosol] + 0.133993 L_Tyrosine [cytosol] + 0.088988 L_Cysteine [cytosol] + 0.000223 S Adenosyl L methionine [cytosol] + 0.055234 L_Tryptophan [cytosol] + 0.333448 L_Lysine [cytosol] + 75.5522 ATP [cytosol] + 0.000223 5 6 7 8 Tetrahydrofolate [cytosol] + 0.024805 dTTP [cytosol] + 0.044164 phosphatidylethanolamine dihexadecanoyl n C16 0 [periplasm] + 0.010599 Phosphatidylglycerol dihexadecanoyl n C16 0 [periplasm] + 0.154187 Glycogen [cytosol] + 0.025612 dCTP [cytosol] + 0.002944 cardiolipin tetrahexadecanoyl n C16 0 [periplasm] + 0.00118 cardiolipin tetraoctadec 11 enoyl n C18 1 [periplasm] + 0.008151 Core oligosaccharide lipid A [extracellular space] + 0.017704 phosphatidylethanolamine dioctadec 11 enoyl n C18 1 [periplasm] + 2.4e-05 Co2+ [cytosol] + 0.140101 UTP [cytosol] + 0.18569 potassium [cytosol] + 0.006388 Fe2+ [cytosol] + 0.024805 dATP [cytosol] + 0.000112 Nicotinamide adenine dinucleotide phosphate [cytosol] + 0.255712 L_Glutamate [cytosol] + 0.006744 Spermidine [cytosol] + 0.282306 L_Isoleucine [cytosol] + 0.000223 Heme_O [cytosol] + 0.005381 two linked disacharide tetrapeptide murein units uncrosslinked middle of chain [periplasm] + 0.255712 L_Glutamine [cytosol] + 0.004249 Phosphatidylglycerol dioctadec 11 enoyl n C18 1 [periplasm] + 0.007428 Fe3+ [cytosol] + 7e-06 Molybdopterin cytosine dinucleotide [cytosol] + 0.499149 L_Alanine [cytosol] + 0.180021 L_Phenylalanine [cytosol] + 0.000223 5 10 Methylenetetrahydrofolate [cytosol] + 0.000223 2 Demethylmenaquinol 8 [cytosol] + 0.000674 Cu2+ [cytosol] + 3e-06 Lipoate (protein bound) [cytosol] + 5.5e-05 Undecaprenyl_diphosphate [cytosol] + 70.0288 H2O [cytosol] + 0.004952 Calcium [cytosol] + 0.595297 Glycine [cytosol] + 3.1e-05 Malonyl_CoA [cytosol] + 0.005448 two disacharide linked murein units tetrapeptide corsslinked tetrapeptide A2pm >D ala middle of chain [periplasm] + 0.000223 Menaquinol_8 [cytosol] + 0.004952 Chloride [cytosol] + 0.03435 phosphatidylethanolamine dihexadec 9enoyl n C16 1 [periplasm] + 0.092056 L_Histidine [cytosol] + 2.5e-05 [2Fe-2S] iron-sulfur cluster [cytosol] + 0.000223 Riboflavin [cytosol] + 0.008244 Phosphatidylglycerol dihexadec 9 enoyl n C16 1 [periplasm] + 0.004126 Sulfate [cytosol] + 0.03327 Putrescine [cytosol] + 0.209121 GTP [cytosol] + 2e-06 Biotin [cytosol] + 0.000223 Protoheme [cytosol] + 0.000335 Nicotinamide adenine dinucleotide phosphate reduced [cytosol] + 0.411184 L_Valine [cytosol] + 0.214798 L_Proline [cytosol] + 7e-06 Molybdate [cytosol] + 0.000248 [4Fe-4S] iron-sulfur cluster [cytosol] + 4.5e-05 Nicotinamide adenine dinucleotide reduced [cytosol] + 0.000168 Coenzyme_A [cytosol] + 0.234232 L_Asparagine [cytosol] + 0.437778 L_Leucine [cytosol] + 0.000223 Enterochelin [cytosol] + 0.000673 three disacharide linked murein units tetrapeptide crosslinked tetrapeptide A2pm >D ala tetrapeptide corsslinked tetrapeptide A2pm >D ala middle of chain [periplasm] + 0.025612 dGTP [cytosol] + 0.000223 Flavin adenine dinucleotide oxidized [cytosol] + 9.8e-05 Succinyl_CoA [cytosol] => 75.3772 H+ [cytosol] + 75.3772 ADP [cytosol] + 75.3732 Phosphate [cytosol] + 0.749831 Diphosphate [cytosol]